One subsystem of AGORA2 Parabacteroides johnsonii DSM 18315, a genome-scale metabolic model of Parabacteroides johnsonii DSM 18315, version 2.01: 210 reactions and 23 genes (part 2 of 2).
Reactions are grouped by the subsystem they have in other AGORA2 strains.

- 1-hexadecanoyl-sn-glycerol 3-phosphate + Palmitoyl-CoA (n-C16:0CoA) -> CoA + 1,2-dihexadecanoyl-sn-glycerol 3-phosphate in the cytoplasm. palmitoyl-1-acylglycerol-3-phosphate O-acyltransferase (EC 2.3.1.51), encoded by 537006.5.peg.3276.
- CTP + H+ + 1,2-dihexadecanoyl-sn-glycerol 3-phosphate -> CDP-1,2-dihexadecanoylglycerol + Diphosphate in the cytoplasm. CDP-diacylglycerol synthetase (n-C16:0) (EC 2.7.7.41), encoded by 537006.5.peg.2259 and 537006.5.peg.2261.
- CDP-1,2-dihexadecanoylglycerol + L-serine -> CMP + H+ + phosphatidylserine (dihexadecanoyl, n-C16:0) in the cytoplasm. Phosphatidylserine syntase (n-C16:0) (EC 2.7.8.8), encoded by 537006.5.peg.161.
- H+ + phosphatidylserine (dihexadecanoyl, n-C16:0) -> CO2 + phosphatidylethanolamine (dihexadecanoyl, n-C16:0) in the cytoplasm. Phosphatidylserine decarboxylase (n-C16:0) (EC 4.1.1.65), encoded by 537006.5.peg.162.
- H2O + phosphatidylethanolamine (dihexadecanoyl, n-C16:0) -> 2-Acyl-sn-glycero-3-phosphoethanolamine (n-C16:0) + H+ + Hexadecanoate (n-C16:0) in the cytoplasm. Phospholipase A1 (phosphatidylethanolamine, n-C16:0) (EC 3.1.1.32), encoded by 537006.5.peg.2736.
- 2-Acyl-sn-glycero-3-phosphoethanolamine (n-C16:0) + H2O -> sn-Glycero-3-phosphoethanolamine + H+ + Hexadecanoate (n-C16:0) in the cytoplasm. Lysophospholipase L2 (2-acylglycerophosphoethanolamine, n-C16:0) (EC 3.1.1.5), encoded by 537006.5.peg.3274.
- H2O + phosphatidylethanolamine (dihexadecanoyl, n-C16:0) -> 1-Acyl-sn-glycero-3-phosphoethanolamine (n-C16:0) + H+ + Hexadecanoate (n-C16:0) in the cytoplasm. Phospholipase A2 (phosphatidylethanolamine, n-C16:0) (EC 3.1.1.4), encoded by 537006.5.peg.2736.
- 1-Acyl-sn-glycero-3-phosphoethanolamine (n-C16:0) + H2O -> sn-Glycero-3-phosphoethanolamine + H+ + Hexadecanoate (n-C16:0) in the cytoplasm. Lysophospholipase L1 (2-acylglycerophosphoethanolamine, n-C16:0) (EC 3.1.1.5), encoded by 537006.5.peg.3274.
- H2O + 1,2-dihexadecanoyl-sn-glycerol 3-phosphate -> 2-hexadecanoyl-sn-glycerol 3-phosphate + Hexadecanoate (n-C16:0) in the cytoplasm. Phospholipase A1 (phosphatidate, n-C16:0) (EC 3.1.1.32), encoded by 537006.5.peg.2736.
- 2-hexadecanoyl-sn-glycerol 3-phosphate + H2O -> Glycerol 3-phosphate + 2 H+ + Hexadecanoate (n-C16:0) in the cytoplasm. Lysophospholipase L2 (2-acylglycerophosphotidate, n-C16:0) (EC 3.1.1.5), encoded by 537006.5.peg.3274.
- H2O + 1,2-dihexadecanoyl-sn-glycerol 3-phosphate -> 1-hexadecanoyl-sn-glycerol 3-phosphate + H+ + Hexadecanoate (n-C16:0) in the cytoplasm. Phospholipase A2 (phosphatidate, n-C16:0) (EC 3.1.1.4), encoded by 537006.5.peg.2736.
- 1-hexadecanoyl-sn-glycerol 3-phosphate + Palmitoyl-ACP (n-C16:0ACP) -> acyl carrier protein + 1,2-dihexadecanoyl-sn-glycerol 3-phosphate in the cytoplasm. 1-hexadecanoyl-sn-glycerol 3-phosphate O-acyltransferase (n-C16:0) (EC 2.3.1.51), encoded by 537006.5.peg.3276.
- 1-hexadecanoyl-sn-glycerol 3-phosphate + H2O -> Glycerol 3-phosphate + H+ + Hexadecanoate (n-C16:0) in the cytoplasm. Lysophospholipase L1 (2-acylglycerophosphotidate, n-C16:0) (EC 3.1.1.5), encoded by 537006.5.peg.3274.
- 1-isotetradecanoyl-sn-glycerol 3-phosphate (12-methyl-tridecanoyl, iso-C14) + fa1coa,Iso-C14:0 CoA Isotetradecanoyl-CoA -> CoA + H+ + 1,2-diisotetradecanoyl-sn-glycerol 3-phosphate (12-methyl-tridecanoyl, iso-C14) in the cytoplasm. isotetradecanoyl-1-acylglycerol-3-phosphate O-acyltransferase (EC 2.3.1.51), encoded by 537006.5.peg.3276.
- CTP + H+ + 1,2-diisotetradecanoyl-sn-glycerol 3-phosphate (12-methyl-tridecanoyl, iso-C14) -> CDP-1,2-diisotetradecanoylglycerol (12-methyl-tridecanoyl, iso-C14) + Diphosphate in the cytoplasm. isotetradecanoyl-phosphatidate cytidylyltransferase (EC 2.7.7.41), encoded by 537006.5.peg.2259 and 537006.5.peg.2261.
- CDP-1,2-diisotetradecanoylglycerol (12-methyl-tridecanoyl, iso-C14) + L-serine -> CMP + H+ + Phosphatidylserine (12-methyl-tridecanoyl, iso-C14) in the cytoplasm. isotetradecanoyl-CDPdiacylglycerol-serine O-phosphatidyltransferase (EC 2.7.8.8), encoded by 537006.5.peg.161.
- H+ + Phosphatidylserine (12-methyl-tridecanoyl, iso-C14) -> CO2 + Phosphatidylethanolamine (12-methyl-tridecanoyl, iso-C14) in the cytoplasm. isotetradecanoyl-phosphatidylserine decarboxylase (EC 4.1.1.65), encoded by 537006.5.peg.162.
- 1-isopentadecanoyl-sn-glycerol 3-phosphate (13-methyl-tetradecanoyl, iso-C15) + fa3coa,Iso-C15:0 CoA Isopentadecanoyl-CoA -> CoA + H+ + 1,2-diisopentadecanoyl-sn-glycerol 3-phosphate (13-methyl-tetradecanoyl, iso-C15) in the cytoplasm. isopentadecanoyl-1-acylglycerol-3-phosphate O-acyltransferase (EC 2.3.1.51), encoded by 537006.5.peg.3276.
- CTP + H+ + 1,2-diisopentadecanoyl-sn-glycerol 3-phosphate (13-methyl-tetradecanoyl, iso-C15) -> CDP-1,2-diisopentadecanoylglycerol (13-methyl-tetradecanoyl, iso-C15) + Diphosphate in the cytoplasm. isopentadecanoyl-phosphatidate cytidylyltransferase (EC 2.7.7.41), encoded by 537006.5.peg.2259 and 537006.5.peg.2261.
- CDP-1,2-diisopentadecanoylglycerol (13-methyl-tetradecanoyl, iso-C15) + L-serine -> CMP + H+ + Phosphatidylserine (13-methyl-tetradecanoyl, iso-C15) in the cytoplasm. isopentadecanoyl-CDPdiacylglycerol-serine O-phosphatidyltransferase (EC 2.7.8.8), encoded by 537006.5.peg.161.
- H+ + Phosphatidylserine (13-methyl-tetradecanoyl, iso-C15) -> CO2 + Phosphatidylethanolamine (13-methyl-tetradecanoyl, iso-C15) in the cytoplasm. isopentadecanoyl-phosphatidylserine decarboxylase (EC 4.1.1.65), encoded by 537006.5.peg.162.
- 1-isoheptadecanoyl-sn-glycerol 3-phosphate (15-methyl-hexadecanoyl, iso-C17) + fa11coa, Iso-C17:0 CoA Isoheptadecanoyl-CoA -> CoA + 1,2-diisoheptadecanoyl-sn-glycerol 3-phosphate (15-methyl-hexadecanoyl, iso-C17) in the cytoplasm. isoheptadecanoyl-1-acylglycerol-3-phosphate O-acyltransferase (EC 2.3.1.51), encoded by 537006.5.peg.3276.
- CTP + H+ + 1,2-diisoheptadecanoyl-sn-glycerol 3-phosphate (15-methyl-hexadecanoyl, iso-C17) -> CDP-1,2-diisoheptadecanoylglycerol (15-methyl-hexadecanoyl, iso-C17) + Diphosphate in the cytoplasm. isoheptadecanoyl-phosphatidate cytidylyltransferase (EC 2.7.7.41), encoded by 537006.5.peg.2259 and 537006.5.peg.2261.
- CDP-1,2-diisoheptadecanoylglycerol (15-methyl-hexadecanoyl, iso-C17) + L-serine -> CMP + H+ + Phosphatidylserine (15-methyl-hexadecanoyl, iso-C17) in the cytoplasm. isoheptadecanoyl-CDPdiacylglycerol-serine O-phosphatidyltransferase (EC 2.7.8.8), encoded by 537006.5.peg.161.
- H+ + Phosphatidylserine (15-methyl-hexadecanoyl, iso-C17) -> CO2 + Phosphatidylethanolamine (15-methyl-hexadecanoyl, iso-C17) in the cytoplasm. isoheptadecanoyl-phosphatidylserine decarboxylase (EC 4.1.1.65), encoded by 537006.5.peg.162.
- 1-isohexadecanoyl-sn-glycerol 3-phosphate (14-methyl-pentadecanoyl, iso-C16) + fa6coa,Iso-C16:0 CoA Isohexadecanoyl-CoA -> CoA + H+ + 1,2-diisohexadecanoyl-sn-glycerol 3-phosphate (14-methyl-pentadecanoyl, iso-C16) in the cytoplasm. isohexadecanoyl-1-acylglycerol-3-phosphate O-acyltransferase (EC 2.3.1.51), encoded by 537006.5.peg.3276.
- CTP + H+ + 1,2-diisohexadecanoyl-sn-glycerol 3-phosphate (14-methyl-pentadecanoyl, iso-C16) -> CDP-1,2-diisohexadecanoylglycerol (14-methyl-pentadecanoyl, iso-C16) + Diphosphate in the cytoplasm. isohexadecanoyl-phosphatidate cytidylyltransferase (EC 2.7.7.41), encoded by 537006.5.peg.2259 and 537006.5.peg.2261.
- CDP-1,2-diisohexadecanoylglycerol (14-methyl-pentadecanoyl, iso-C16) + L-serine -> CMP + H+ + Phosphatidylserine (14-methyl-pentadecanoyl, iso-C16) in the cytoplasm. isohexadecanoyl-CDPdiacylglycerol-serine O-phosphatidyltransferase (EC 2.7.8.8), encoded by 537006.5.peg.161.
- H+ + Phosphatidylserine (14-methyl-pentadecanoyl, iso-C16) -> CO2 + Phosphatidylethanolamine (14-methyl-pentadecanoyl, iso-C16) in the cytoplasm. isohexadecanoyl-phosphatidylserine decarboxylase (EC 4.1.1.65), encoded by 537006.5.peg.162.
- 1-anteisopentadecanoyl-sn-glycerol 3-phosphate (12-methyl-tetradecanoyl, anteiso-C15) + fa4coa,Anteiso-C15:0 CoA Anteisopentadecanoyl-CoA -> CoA + H+ + 1,2-dianteisopentadecanoyl-sn-glycerol 3-phosphate (12-methyl-tetradecanoyl, anteiso-C15) in the cytoplasm. anteisopentadecanoyl-1-acylglycerol-3-phosphate O-acyltransferase (EC 2.3.1.51), encoded by 537006.5.peg.3276.
- CTP + H+ + 1,2-dianteisopentadecanoyl-sn-glycerol 3-phosphate (12-methyl-tetradecanoyl, anteiso-C15) -> CDP-1,2-dianteisopentadecanoylglycerol (12-methyl-tetradecanoyl, anteiso-C15) + Diphosphate in the cytoplasm. anteisopentadecanoyl-phosphatidate cytidylyltransferase (EC 2.7.7.41), encoded by 537006.5.peg.2259 and 537006.5.peg.2261.
- CDP-1,2-dianteisopentadecanoylglycerol (12-methyl-tetradecanoyl, anteiso-C15) + L-serine -> CMP + H+ + Phosphatidylserine (12-methyl-tetradecanoyl, anteiso-C15) in the cytoplasm. anteisopentadecanoyl-CDPdiacylglycerol-serine O-phosphatidyltransferase (EC 2.7.8.8), encoded by 537006.5.peg.161.
- H+ + Phosphatidylserine (12-methyl-tetradecanoyl, anteiso-C15) -> CO2 + Phosphatidylethanolamine (12-methyl-tetradecanoyl, anteiso-C15) in the cytoplasm. anteisopentadecanoyl-phosphatidylserine decarboxylase (EC 4.1.1.65), encoded by 537006.5.peg.162.
- 1-anteisoheptadecanoyl-sn-glycerol 3-phosphate (14-methyl-hexadecanoyl, anteiso-C17) + fa12coa,Anteiso-C17:0 CoA Anteisoheptadecanoyl-CoA -> CoA + 1,2-dianteisoheptadecanoyl-sn-glycerol 3-phosphate (14-methyl-hexadecanoyl, anteiso-C17) in the cytoplasm. anteisoheptadecanoyl-1-acylglycerol-3-phosphate O-acyltransferase (EC 2.3.1.51), encoded by 537006.5.peg.3276.
- CTP + H+ + 1,2-dianteisoheptadecanoyl-sn-glycerol 3-phosphate (14-methyl-hexadecanoyl, anteiso-C17) -> CDP-1,2-dianteisoheptadecanoylglycerol (14-methyl-hexadecanoyl, anteiso-C17) + Diphosphate in the cytoplasm. anteisoheptadecanoyl-phosphatidate cytidylyltransferase (EC 2.7.7.41), encoded by 537006.5.peg.2259 and 537006.5.peg.2261.
- CDP-1,2-dianteisoheptadecanoylglycerol (14-methyl-hexadecanoyl, anteiso-C17) + L-serine -> CMP + H+ + Phosphatidylserine (14-methyl-hexadecanoyl, anteiso-C17) in the cytoplasm. anteisoheptadecanoyl-CDPdiacylglycerol-serine O-phosphatidyltransferase (EC 2.7.8.8), encoded by 537006.5.peg.161.
- H+ + Phosphatidylserine (14-methyl-hexadecanoyl, anteiso-C17) -> CO2 + Phosphatidylethanolamine (14-methyl-hexadecanoyl, anteiso-C17) in the cytoplasm. anteisoheptadecanoyl-phosphatidylserine decarboxylase (EC 4.1.1.65), encoded by 537006.5.peg.162.
- ATP + CoA + Pimelate -> AMP + Pimeloyl-CoA + Diphosphate in the cytoplasm. 6-carboxyhexanoate-CoA ligase (EC 6.2.1.14), no gene assigned.
- 1,2-Diacyl-sn-glycerol (didodecanoyl, n-C12:0) + ATP -> ADP + H+ + 1,2-didodecanoyl-sn-glycerol 3-phosphate in the cytoplasm. diacylglycerol kinase (n-C12:0) (EC 2.7.1.107), encoded by 537006.5.peg.1565.
- CTP + H+ + 1,2-didodecanoyl-sn-glycerol 3-phosphate -> CDP-1,2-didodecanoylglycerol + Diphosphate in the cytoplasm. CDP-diacylglycerol synthetase (n-C12:0) (EC 2.7.7.41), encoded by 537006.5.peg.2259 and 537006.5.peg.2261.
- CDP-1,2-didodecanoylglycerol + L-serine -> CMP + H+ + phosphatidylserine (didodecanoyl, n-C12:0) in the cytoplasm. Phosphatidylserine syntase (n-C12:0) (EC 2.7.8.8), encoded by 537006.5.peg.161.
- H+ + phosphatidylserine (didodecanoyl, n-C12:0) -> CO2 + phosphatidylethanolamine (didodecanoyl, n-C12:0) in the cytoplasm. Phosphatidylserine decarboxylase (n-C12:0) (EC 4.1.1.65), encoded by 537006.5.peg.162.
- H2O + phosphatidylethanolamine (didodecanoyl, n-C12:0) -> 2-Acyl-sn-glycero-3-phosphoethanolamine (n-C12:0) + laurate + H+ in the cytoplasm. Phospholipase A1 (phosphatidylethanolamine, n-C12:0) (EC 3.1.1.32), encoded by 537006.5.peg.2736.
- 2-Acyl-sn-glycero-3-phosphoethanolamine (n-C12:0) + H2O -> laurate + sn-Glycero-3-phosphoethanolamine + H+ in the cytoplasm. Lysophospholipase L2 (2-acylglycerophosphoethanolamine, n-C12:0) (EC 3.1.1.5), encoded by 537006.5.peg.3274.
- H2O + phosphatidylethanolamine (didodecanoyl, n-C12:0) -> 1-Acyl-sn-glycero-3-phosphoethanolamine (n-C12:0) + laurate + H+ in the cytoplasm. Phospholipase A2 (phosphatidylethanolamine, n-C12:0) (EC 3.1.1.4), encoded by 537006.5.peg.2736.
- 1-Acyl-sn-glycero-3-phosphoethanolamine (n-C12:0) + H2O -> laurate + sn-Glycero-3-phosphoethanolamine + H+ in the cytoplasm. Lysophospholipase L1 (2-acylglycerophosphoethanolamine, n-C12:0) (EC 3.1.1.5), encoded by 537006.5.peg.3274.
- H2O + 1,2-didodecanoyl-sn-glycerol 3-phosphate -> 2-dodecanoyl-sn-glycerol 3-phosphate + laurate in the cytoplasm. Phospholipase A1 (phosphatidate, n-C12:0) (EC 3.1.1.32), encoded by 537006.5.peg.2736.
- 2-dodecanoyl-sn-glycerol 3-phosphate + H2O -> laurate + Glycerol 3-phosphate + 2 H+ in the cytoplasm. Lysophospholipase L2 (2-acylglycerophosphotidate, n-C12:0) (EC 3.1.1.5), encoded by 537006.5.peg.3274.
- H2O + 1,2-didodecanoyl-sn-glycerol 3-phosphate -> 1-acyl-sn-glycerol 3-phosphate(2-) + laurate + H+ in the cytoplasm. Phospholipase A2 (phosphatidate, n-C12:0) (EC 3.1.1.4), encoded by 537006.5.peg.2736.
- 1-acyl-sn-glycerol 3-phosphate(2-) + Dodecanoyl-ACP (n-C12:0ACP) -> acyl carrier protein + 1,2-didodecanoyl-sn-glycerol 3-phosphate in the cytoplasm. 1-tetradecanoyl-sn-glycerol 3-phosphate O-acyltransferase (n-C12:0) (EC 2.3.1.51), encoded by 537006.5.peg.3276.
- 1-acyl-sn-glycerol 3-phosphate(2-) + H2O -> laurate + Glycerol 3-phosphate + H+ in the cytoplasm. Lysophospholipase L1 (2-acylglycerophosphotidate, n-C12:0) (EC 3.1.1.5), encoded by 537006.5.peg.3274.
- 1,2-Diacyl-sn-glycerol (ditetradecanoyl, n-C14:0) + ATP -> ADP + H+ + 1,2-ditetradecanoyl-sn-glycerol 3-phosphate in the cytoplasm. diacylglycerol kinase (n-C14:0) (EC 2.7.1.107), encoded by 537006.5.peg.1565.
- 1,2-Diacyl-sn-glycerol (ditetradec-7-enoyl, n-C14:1) + ATP -> ADP + H+ + 1,2-ditetradec-7-enoyl-sn-glycerol 3-phosphate in the cytoplasm. diacylglycerol kinase (n-C14:1) (EC 2.7.1.107), encoded by 537006.5.peg.1565.
- CTP + H+ + 1,2-ditetradec-7-enoyl-sn-glycerol 3-phosphate -> CDP-1,2-ditetradec-7-enoylglycerol + Diphosphate in the cytoplasm. CDP-diacylglycerol synthetase (n-C14:1) (EC 2.7.7.41), encoded by 537006.5.peg.2259 and 537006.5.peg.2261.
- CDP-1,2-ditetradec-7-enoylglycerol + L-serine -> CMP + H+ + phosphatidylserine (ditetradec-7-enoyl, n-C14:1) in the cytoplasm. Phosphatidylserine syntase (n-C14:1) (EC 2.7.8.8), encoded by 537006.5.peg.161.
- H+ + phosphatidylserine (ditetradec-7-enoyl, n-C14:1) -> CO2 + phosphatidylethanolamine (ditetradec-7-enoyl, n-C14:1) in the cytoplasm. Phosphatidylserine decarboxylase (n-C14:1) (EC 4.1.1.65), encoded by 537006.5.peg.162.
- H2O + phosphatidylethanolamine (ditetradec-7-enoyl, n-C14:1) -> 2-Acyl-sn-glycero-3-phosphoethanolamine (n-C14:1) + H+ + tetradecenoate (n-C14:1) in the cytoplasm. Phospholipase A1 (phosphatidylethanolamine, n-C14:1) (EC 3.1.1.32), encoded by 537006.5.peg.2736.
- 2-Acyl-sn-glycero-3-phosphoethanolamine (n-C14:1) + H2O -> sn-Glycero-3-phosphoethanolamine + H+ + tetradecenoate (n-C14:1) in the cytoplasm. Lysophospholipase L2 (2-acylglycerophosphoethanolamine, n-C14:1) (EC 3.1.1.5), encoded by 537006.5.peg.3274.
- H2O + phosphatidylethanolamine (ditetradec-7-enoyl, n-C14:1) -> 1-Acyl-sn-glycero-3-phosphoethanolamine (n-C14:1) + H+ + tetradecenoate (n-C14:1) in the cytoplasm. Phospholipase A2 (phosphatidylethanolamine, n-C14:1) (EC 3.1.1.4), encoded by 537006.5.peg.2736.
- 1-Acyl-sn-glycero-3-phosphoethanolamine (n-C14:1) + H2O -> sn-Glycero-3-phosphoethanolamine + H+ + tetradecenoate (n-C14:1) in the cytoplasm. Lysophospholipase L1 (2-acylglycerophosphoethanolamine, n-C14:1) (EC 3.1.1.5), encoded by 537006.5.peg.3274.
- H2O + 1,2-ditetradec-7-enoyl-sn-glycerol 3-phosphate -> 2-tetradec-7-enoyl-sn-glycerol 3-phosphate + tetradecenoate (n-C14:1) in the cytoplasm. Phospholipase A1 (phosphatidate, n-C14:1) (EC 3.1.1.32), encoded by 537006.5.peg.2736.
- 2-tetradec-7-enoyl-sn-glycerol 3-phosphate + H2O -> Glycerol 3-phosphate + 2 H+ + tetradecenoate (n-C14:1) in the cytoplasm. Lysophospholipase L2 (2-acylglycerophosphotidate, n-C14:1) (EC 3.1.1.5), encoded by 537006.5.peg.3274.
- H2O + 1,2-ditetradec-7-enoyl-sn-glycerol 3-phosphate -> 1-tetradec-7-enoyl-sn-glycerol 3-phosphate + H+ + tetradecenoate (n-C14:1) in the cytoplasm. Phospholipase A2 (phosphatidate, n-C14:1) (EC 3.1.1.4), encoded by 537006.5.peg.2736.
- 1-tetradec-7-enoyl-sn-glycerol 3-phosphate + cis-tetradec-7-enoyl-[acyl-carrier protein] (n-C14:1) -> acyl carrier protein + 1,2-ditetradec-7-enoyl-sn-glycerol 3-phosphate in the cytoplasm. 1-tetradec-7-enoyl-sn-glycerol 3-phosphate O-acyltransferase (n-C14:1) (EC 2.3.1.51), encoded by 537006.5.peg.3276.
- 1-tetradec-7-enoyl-sn-glycerol 3-phosphate + H2O -> Glycerol 3-phosphate + H+ + tetradecenoate (n-C14:1) in the cytoplasm. Lysophospholipase L1 (2-acylglycerophosphotidate, n-C14:1) (EC 3.1.1.5), encoded by 537006.5.peg.3274.
- 1,2-Diacyl-sn-glycerol (dihexadecanoyl, n-C16:0) + ATP -> ADP + H+ + 1,2-dihexadecanoyl-sn-glycerol 3-phosphate in the cytoplasm. diacylglycerol kinase (n-C16:0) (EC 2.7.1.107), encoded by 537006.5.peg.1565.
- 1,2-Diacyl-sn-glycerol (dihexadec-9-enoyl, n-C16:1) + ATP -> ADP + H+ + 1,2-dihexadec-9-enoyl-sn-glycerol 3-phosphate in the cytoplasm. diacylglycerol kinase (n-C16:1) (EC 2.7.1.107), encoded by 537006.5.peg.1565.
- CTP + H+ + 1,2-dihexadec-9-enoyl-sn-glycerol 3-phosphate -> CDP-1,2-dihexadec-9-enoylglycerol + Diphosphate in the cytoplasm. CDP-diacylglycerol synthetase (n-C16:1) (EC 2.7.7.41), encoded by 537006.5.peg.2259 and 537006.5.peg.2261.
- CDP-1,2-dihexadec-9-enoylglycerol + L-serine -> CMP + H+ + phosphatidylserine (dihexadec-9-enoyl, n-C16:1) in the cytoplasm. Phosphatidylserine syntase (n-C16:1) (EC 2.7.8.8), encoded by 537006.5.peg.161.
- H+ + phosphatidylserine (dihexadec-9-enoyl, n-C16:1) -> CO2 + phosphatidylethanolamine (dihexadec-9enoyl, n-C16:1) in the cytoplasm. Phosphatidylserine decarboxylase (n-C16:1) (EC 4.1.1.65), encoded by 537006.5.peg.162.
- H2O + phosphatidylethanolamine (dihexadec-9enoyl, n-C16:1) -> 2-Acyl-sn-glycero-3-phosphoethanolamine (n-C16:1) + H+ + Hexadecenoate (n-C16:1) in the cytoplasm. Phospholipase A1 (phosphatidylethanolamine, n-C16:1) (EC 3.1.1.32), encoded by 537006.5.peg.2736.
- 2-Acyl-sn-glycero-3-phosphoethanolamine (n-C16:1) + H2O -> sn-Glycero-3-phosphoethanolamine + H+ + Hexadecenoate (n-C16:1) in the cytoplasm. Lysophospholipase L2 (2-acylglycerophosphoethanolamine, n-C16:1) (EC 3.1.1.5), encoded by 537006.5.peg.3274.
- H2O + phosphatidylethanolamine (dihexadec-9enoyl, n-C16:1) -> 1-Acyl-sn-glycero-3-phosphoethanolamine (n-C16:1) + H+ + Hexadecenoate (n-C16:1) in the cytoplasm. Phospholipase A2 (phosphatidylethanolamine, n-C16:1) (EC 3.1.1.4), encoded by 537006.5.peg.2736.
- 1-Acyl-sn-glycero-3-phosphoethanolamine (n-C16:1) + H2O -> sn-Glycero-3-phosphoethanolamine + H+ + Hexadecenoate (n-C16:1) in the cytoplasm. Lysophospholipase L1 (2-acylglycerophosphoethanolamine, n-C16:1) (EC 3.1.1.5), encoded by 537006.5.peg.3274.
- H2O + 1,2-dihexadec-9-enoyl-sn-glycerol 3-phosphate -> 2-hexadec-9-enoyl-sn-glycerol 3-phosphate + Hexadecenoate (n-C16:1) in the cytoplasm. Phospholipase A1 (phosphatidate, n-C16:1) (EC 3.1.1.32), encoded by 537006.5.peg.2736.
- 2-hexadec-9-enoyl-sn-glycerol 3-phosphate + H2O -> Glycerol 3-phosphate + 2 H+ + Hexadecenoate (n-C16:1) in the cytoplasm. Lysophospholipase L2 (2-acylglycerophosphotidate, n-C16:1) (EC 3.1.1.5), encoded by 537006.5.peg.3274.
- H2O + 1,2-dihexadec-9-enoyl-sn-glycerol 3-phosphate -> 1-hexadec-9-enoyl-sn-glycerol 3-phosphate + H+ + Hexadecenoate (n-C16:1) in the cytoplasm. Phospholipase A2 (phosphatidate, n-C16:1) (EC 3.1.1.4), encoded by 537006.5.peg.2736.
- 1-hexadec-9-enoyl-sn-glycerol 3-phosphate + cis-hexadec-9-enoyl-[acyl-carrier protein] (n-C16:1) -> acyl carrier protein + 1,2-dihexadec-9-enoyl-sn-glycerol 3-phosphate in the cytoplasm. 1-hexadec-7-enoyl-sn-glycerol 3-phosphate O-acyltransferase (n-C16:1) (EC 2.3.1.51), encoded by 537006.5.peg.3276.
- 1-hexadec-9-enoyl-sn-glycerol 3-phosphate + H2O -> Glycerol 3-phosphate + H+ + Hexadecenoate (n-C16:1) in the cytoplasm. Lysophospholipase L1 (2-acylglycerophosphotidate, n-C16:1) (EC 3.1.1.5), encoded by 537006.5.peg.3274.
- 1,2-Diacyl-sn-glycerol (dioctadecanoyl, n-C18:0) + ATP -> ADP + H+ + 1,2-dioctadecanoyl-sn-glycerol 3-phosphate in the cytoplasm. diacylglycerol kinase (n-C18:0) (EC 2.7.1.107), encoded by 537006.5.peg.1565.
- 1,2-Diacyl-sn-glycerol (dioctadec-11-enoyl, n-C18:1) + ATP -> ADP + H+ + 1,2-dioctadec-11-enoyl-sn-glycerol 3-phosphate in the cytoplasm. diacylglycerol kinase (n-C18:1) (EC 2.7.1.107), encoded by 537006.5.peg.1565.
- CTP + H+ + 1,2-dioctadec-11-enoyl-sn-glycerol 3-phosphate -> CDP-1,2-dioctadec-11-enoylglycerol + Diphosphate in the cytoplasm. CDP-diacylglycerol synthetase (n-C18:1) (EC 2.7.7.41), encoded by 537006.5.peg.2259 and 537006.5.peg.2261.
- CDP-1,2-dioctadec-11-enoylglycerol + L-serine -> CMP + H+ + phosphatidylserine (dioctadec-11-enoyl, n-C18:1) in the cytoplasm. Phosphatidylserine syntase (n-C18:1) (EC 2.7.8.8), encoded by 537006.5.peg.161.
- H+ + phosphatidylserine (dioctadec-11-enoyl, n-C18:1) -> CO2 + phosphatidylethanolamine (dioctadec-11-enoyl, n-C18:1) in the cytoplasm. Phosphatidylserine decarboxylase (n-C18:1) (EC 4.1.1.65), encoded by 537006.5.peg.162.
- H2O + phosphatidylethanolamine (dioctadec-11-enoyl, n-C18:1) -> 2-Acyl-sn-glycero-3-phosphoethanolamine (n-C18:1) + H+ + octadecenoate (n-C18:1) in the cytoplasm. Phospholipase A1 (phosphatidylethanolamine, n-C18:1) (EC 3.1.1.32), encoded by 537006.5.peg.2736.
- 2-Acyl-sn-glycero-3-phosphoethanolamine (n-C18:1) + H2O -> sn-Glycero-3-phosphoethanolamine + H+ + octadecenoate (n-C18:1) in the cytoplasm. Lysophospholipase L2 (2-acylglycerophosphoethanolamine, n-C18:1) (EC 3.1.1.5), encoded by 537006.5.peg.3274.
- H2O + phosphatidylethanolamine (dioctadec-11-enoyl, n-C18:1) -> 1-Acyl-sn-glycero-3-phosphoethanolamine (n-C18:1) + H+ + octadecenoate (n-C18:1) in the cytoplasm. Phospholipase A2 (phosphatidylethanolamine, n-C18:1) (EC 3.1.1.4), encoded by 537006.5.peg.2736.
- 1-Acyl-sn-glycero-3-phosphoethanolamine (n-C18:1) + H2O -> sn-Glycero-3-phosphoethanolamine + H+ + octadecenoate (n-C18:1) in the cytoplasm. Lysophospholipase L1 (2-acylglycerophosphoethanolamine, n-C18:1) (EC 3.1.1.5), encoded by 537006.5.peg.3274.
- H2O + 1,2-dioctadec-11-enoyl-sn-glycerol 3-phosphate -> 2-octadec-11-enoyl-sn-glycerol 3-phosphate + octadecenoate (n-C18:1) in the cytoplasm. Phospholipase A1 (phosphatidate, n-C18:1) (EC 3.1.1.32), encoded by 537006.5.peg.2736.
- 2-octadec-11-enoyl-sn-glycerol 3-phosphate + H2O -> Glycerol 3-phosphate + 2 H+ + octadecenoate (n-C18:1) in the cytoplasm. Lysophospholipase L2 (2-acylglycerophosphotidate, n-C18:1) (EC 3.1.1.5), encoded by 537006.5.peg.3274.
- H2O + 1,2-dioctadec-11-enoyl-sn-glycerol 3-phosphate -> 1-octadec-11-enoyl-sn-glycerol 3-phosphate + H+ + octadecenoate (n-C18:1) in the cytoplasm. Phospholipase A2 (phosphatidate, n-C18:1) (EC 3.1.1.4), encoded by 537006.5.peg.2736.
- 1-octadec-11-enoyl-sn-glycerol 3-phosphate + cis-octadec-11-enoyl-[acyl-carrier protein] (n-C18:1) -> acyl carrier protein + 1,2-dioctadec-11-enoyl-sn-glycerol 3-phosphate in the cytoplasm. 1-octadec-7-enoyl-sn-glycerol 3-phosphate O-acyltransferase (n-C18:1) (EC 2.3.1.51), encoded by 537006.5.peg.3276.
- 1-octadec-11-enoyl-sn-glycerol 3-phosphate + H2O -> Glycerol 3-phosphate + H+ + octadecenoate (n-C18:1) in the cytoplasm. Lysophospholipase L1 (2-acylglycerophosphotidate, n-C18:1) (EC 3.1.1.5), encoded by 537006.5.peg.3274.
- sn-Glycero-3-phosphocholine + H2O -> Choline + Glycerol 3-phosphate + H+ in the cytoplasm. Glycerophosphodiester Phosphodiesterase (Glycerophosphocholine) (EC 3.1.4.2, 3.1.4.46), encoded by 537006.5.peg.2574 or 537006.5.peg.261 or 537006.5.peg.3830.
- 1,2-Dianteisoheptadecanoyl-sn-glycerol + ATP -> ADP + H+ + 1,2-dianteisoheptadecanoyl-sn-glycerol 3-phosphate (14-methyl-hexadecanoyl, anteiso-C17) in the cytoplasm. anteisoheptadecanoyl-Diacylglycerol kinase (EC 2.7.1.107), encoded by 537006.5.peg.1565.
- 1,2-Dianteisopentadecanoyl-sn-glycerol + ATP -> ADP + H+ + 1,2-dianteisopentadecanoyl-sn-glycerol 3-phosphate (12-methyl-tetradecanoyl, anteiso-C15) in the cytoplasm. anteisopentadecanoyl-Diacylglycerol kinase (EC 2.7.1.107), encoded by 537006.5.peg.1565.
- 1,2-Diisoheptadecanoyl-sn-glycerol + ATP -> ADP + H+ + 1,2-diisoheptadecanoyl-sn-glycerol 3-phosphate (15-methyl-hexadecanoyl, iso-C17) in the cytoplasm. isoheptadecanoyl-Diacylglycerol kinase (EC 2.7.1.107), encoded by 537006.5.peg.1565.
- 1,2-Diisohexadecanoyl-sn-glycerol + ATP -> ADP + H+ + 1,2-diisohexadecanoyl-sn-glycerol 3-phosphate (14-methyl-pentadecanoyl, iso-C16) in the cytoplasm. isohexadecanoyl-Diacylglycerol kinase (EC 2.7.1.107), encoded by 537006.5.peg.1565.
- 1,2-Diisopentadecanoyl-sn-glycerol + ATP -> ADP + H+ + 1,2-diisopentadecanoyl-sn-glycerol 3-phosphate (13-methyl-tetradecanoyl, iso-C15) in the cytoplasm. isopentadecanoyl-Diacylglycerol kinase (EC 2.7.1.107), encoded by 537006.5.peg.1565.
- 1,2-Diisotetradecanoyl-sn-glycerol + ATP -> ADP + H+ + 1,2-diisotetradecanoyl-sn-glycerol 3-phosphate (12-methyl-tridecanoyl, iso-C14) in the cytoplasm. isotetradecanoyl-Diacylglycerol kinase (EC 2.7.1.107), encoded by 537006.5.peg.1565.
- 2-Acyl-sn-glycero-3-phosphoethanolamine (n-C18:0) + H2O -> sn-Glycero-3-phosphoethanolamine + H+ + octadecanoate (n-C18:0) in the cytoplasm. Lysophospholipase L2 (2-acylglycerophosphoethanolamine, n-C18:0) (EC 3.1.1.5), encoded by 537006.5.peg.3274.

Subsystem: Glycerophospholipid metabolism